One subsystem of ecoli (jotech/gapseq), a genome-scale metabolic model of an organism or community that the file does not name: 6 reactions and 5 genes.

reaction | equation | compartment | EC | gene rule | PMID
L-Glutamine amidohydrolase | H2O + L-Glutamine -> NH3 + L-Glutamate | cytosol | 3.5.1.38, 3.5.1.1 | NP_416527.1 or NP_416281.1 | -
L-Asparagine amidohydrolase | H2O + L-Asparagine -> NH3 + L-Aspartate | cytosol | 3.5.1.38, 3.5.1.1 | NP_416527.1 or NP_416281.1 | -
L-Aspartate ammonia-lyase | L-Aspartate -> NH3 + Fumarate | cytosol | 4.3.1.1 | NP_416527.1 or NP_416128.1 or NP_416281.1 or NP_418562.4 | -
L-Aspartate:tRNAAsn ligase (AMP-forming) | ATP + L-Aspartate + tRNA(Asn) -> PPi + H+ + AMP + Asp-tRNA(Asn) | cytosol | 6.1.1.23, 6.1.1.12 | NP_416380.1 | -
L-Aspartate:tRNA(Asp) ligase (AMP-forming) | ATP + L-Aspartate + tRNA(Asp) <-> PPi + H+ + AMP + L-Aspartyl-tRNA(Asp) | cytosol | 6.1.1.23, 6.1.1.12 | NP_416380.1 | -
D-Glutamine amidohydrolase | H2O + D-Glutamine -> NH3 + D-Glutamate | cytosol | 3.5.1.38, 3.5.1.1 | NP_416527.1 or NP_416281.1 | -

Genes: NP_416527.1, NP_416281.1, NP_416128.1, NP_418562.4, NP_416380.1

Subsystem: L-asparagine biosynthesis III (tRNA-dependent)